Cholesterol metabolism in Salmonella enterica subsp enterica serovar Enteritidis str 561362 1 1
Subsystem of AGORA2 Salmonella enterica subsp enterica serovar Enteritidis str 561362 1 1, a genome-scale metabolic model of Salmonella enterica subsp enterica serovar Enteritidis str 561362 1 1, version 2.01. It holds 4 reactions and 3 genes.

1. Dimethylallyltranstransferase, EC 2.5.1.1
   Dimethylallyl diphosphate + Isopentenyl diphosphate → Geranyl diphosphate + Diphosphate  (cytosol)
   Genes: unknown gene and SEEE6211_RS37200 and SEEE6211_RS45715 and unknown gene

2. Geranyltranstransferase, EC 2.5.1.10
   Geranyl diphosphate + Isopentenyl diphosphate → Farnesyl diphosphate + Diphosphate  (cytosol)
   Genes: SEEE6211_RS45715 and SEEE6211_RS37200 and unknown genes

3. Farnesyltranstransferase, EC 2.5.1.29
   Farnesyl diphosphate + Isopentenyl diphosphate → 2-trans,6-trans,10-trans-geranylgeranyl diphosphate(3-) + Diphosphate  (cytosol)
   Genes: SEEE6211_RS37200

4. Farnesyltranstransferase (Trans, Trans, Cis-Geranylgeranyl Diphosphate-Generating), EC 2.5.1.-
   Farnesyl diphosphate + Isopentenyl diphosphate → Diphosphate + trans,trans,cis-Geranylgeranyl diphosphate  (cytosol)
   Genes: SEEE6211_RS25725

Genes: SEEE6211_RS37200, SEEE6211_RS45715, SEEE6211_RS25725